Phosphonate and phosphinate metabolism in [Firmicutes] bacterium CAG:631 (metagenomic species pangenome msp_1101)
Subsystem of Gut microbiome atlas model msp_1101, a genome-scale metabolic model of [Firmicutes] bacterium CAG:631 (metagenomic species pangenome msp_1101). It holds 3 reactions.
The model file names no subsystems; reactions are grouped by the subsystem or pathway that their identifiers have in BiGG, VMH, KEGG or MetaCyc, so a group may be only a fragment of its pathway.

reaction | equation | compartment | EC | gene rule | PMID
Phosphoenolpyruvate 2,3-phosphonomutase | Phosphoenolpyruvate → H+ + 3-Phosphonopyruvate | cytosol | 5.4.2.9 | - | -
(2-Aminoethyl)phosphonate:pyruvate aminotransferase | Pyruvate + Ciliatine ⇌ L-Alanine + Phosphonoacetaldehyde | cytosol | 2.6.1.37 | - | -
acetyl-CoA:demethylphosphinothricin N-acetyltransferase | Acetyl-CoA + Demethylphosphinothricin ⇌ CoA + N-Adpt | cytosol | 2.3.1.-, 2.3.1.183 | - | -